Pathway: Biosynthesis of various siderophores - Enterobacter hormaechei subsp. xiangfangensis
KEGG pathway exf00975
Organism: Enterobacter hormaechei subsp. xiangfangensis (Prokaryotes > Bacteria > Enterobacteria > Enterobacter)
Genes are placed on KEGG's reference pathway by orthology. The organism may not use every step.
Class: Metabolism > Biosynthesis of other secondary metabolites

Aerobactin biosynthesis, lysine => aerobactin (module M00918, complete in this genome)
(1) L-Lysine => N6-Hydroxy-L-lysine. L-Lysine + Oxygen + NADPH + H+ <=> N6-Hydroxy-L-lysine + NADP+ + H2O (R00448, EC 1.14.13.59). Catalysed by lysine N6-hydroxylase: BFV63_14020.
(2) N6-Hydroxy-L-lysine => N6-Acetyl-N6-hydroxy-L-lysine. Acetyl-CoA + N6-Hydroxy-L-lysine <=> CoA + N6-Acetyl-N6-hydroxy-L-lysine (R03168, EC 2.3.1.102). Catalysed by acetyl CoA:N6-hydroxylysine acetyl transferase: BFV63_14010.
(3) N6-Acetyl-N6-hydroxy-L-lysine + Citrate => N2-Citryl-N6-acetyl-N6-hydroxy-L-lysine. Citrate + N6-Acetyl-N6-hydroxy-L-lysine + ATP <=> N2-Citryl-N6-acetyl-N6-hydroxy-L-lysine + AMP + Diphosphate (R10090, EC 6.3.2.38). Catalysed by N2-citryl-N6-acetyl-N6-hydroxylysine synthase: BFV63_14005.
(4) N2-Citryl-N6-acetyl-N6-hydroxy-L-lysine => Aerobactin. N2-Citryl-N6-acetyl-N6-hydroxy-L-lysine + N6-Acetyl-N6-hydroxy-L-lysine + ATP <=> Aerobactin + AMP + Diphosphate (R10091, EC 6.3.2.39). Catalysed by aerobactin synthase: BFV63_14015.

Further reactions
* Links L-Aspartate 4-semialdehyde and L-2,4-Diaminobutanoate. L-Glutamate + L-Aspartate 4-semialdehyde <=> 2-Oxoglutarate + L-2,4-Diaminobutanoate (R06977, EC 2.6.1.76). Catalysed by diaminobutyrate-2-oxoglutarate transaminase: BFV63_14565.
* Links L-2,4-Diaminobutanoate and 1,3-Diaminopropane. L-2,4-Diaminobutanoate <=> 1,3-Diaminopropane + CO2 (R07650, EC 4.1.1.86). Catalysed by L-2,4-diaminobutyrate decarboxylase: BFV63_14570.

Modules complete in this genome
* Aerobactin biosynthesis, lysine => aerobactin (M00918)
